Ubiquinone and other terpenoid-quinone biosynthesis in Citrobacter portucalensis
Subsystem of 1639133.19 (emmamglass/ProbioticsAndWomensHealth), a genome-scale metabolic model of Citrobacter portucalensis. It holds 32 reactions and 48 genes.
The model file names no subsystems; reactions are grouped by the subsystem or pathway that their identifiers have in BiGG, VMH, KEGG or MetaCyc, so a group may be only a fragment of its pathway.
Gene identifiers with a prefix, such as cazo:G3A45_05000, appear to be sequence matches in KEGG and can belong to other species.

1. S-Adenosyl-L-Methione:Demethylmenaquinone Methyltransferase, EC 2.1.1.163
   2dmmq7 + S-Adenosyl-L-methionine <=> mql7 + S-Adenosyl-homocysteine + H+  (cytosol)
   Genes: cazo:G3A45_05000 or cfd:CFNIH1_03700 or hwc:Hqrw_1206

2. R08774, EC 2.1.1.201
   S-Adenosyl-L-methionine + 2-Polyprenyl-6-methoxy-1,4-benzoquinone <=> 2-Polyprenyl-3-methyl-6-methoxy-1,4-benzoquinone + S-Adenosyl-homocysteine + H+  (cytosol)
   Genes: cazo:G3A45_05000 or cfd:CFNIH1_03700 or hwc:Hqrw_1206

3. S-adenosyl-L-methione:demethylmenaquinol methyltransferase, EC 2.1.1.163
   Demethylmenaquinol + S-Adenosyl-L-methionine <=> Menaquinol + S-Adenosyl-homocysteine + H+  (cytosol)
   Genes: cazo:G3A45_05000 or cfd:CFNIH1_03700 or hwc:Hqrw_1206

4. R05614, EC 2.1.1.64
   2-Octaprenyl-3-methyl-5-hydroxy-6-methoxy-1,4-benzoquinone + S-Adenosyl-L-methionine <=> Ubiquinone-8 + S-Adenosyl-homocysteine + 3 H+  (cytosol)
   Genes: sphm:G432_17560 or csf:CSUB8523_0044 or cyo:CD187_07950 or tkm:TK90_1507

5. S-Adenosyl-L-Methionine:3-(All-Trans-Octaprenyl)Benzene-1,2-Diol 2-O-Methyltransferase, EC 2.1.1.222
   2-Octaprenyl-6-hydroxyphenol + S-Adenosyl-L-methionine <=> 2-Octaprenyl-6-methoxyphenol + S-Adenosyl-homocysteine + H+  (cytosol)
   Genes: sphm:G432_17560 or csf:CSUB8523_0044 or cyo:CD187_07950 or tkm:TK90_1507

6. S-Adenosyl-L-Methionine:3-Polyprenylcatechol 1-O-Methyltransferase;, EC 2.1.1.-, 2.1.1.222
   3-Polyprenylcatechol + S-Adenosyl-L-methionine <=> 2-Polyprenyl-6-methoxyphenol + S-Adenosyl-homocysteine + H+  (cytosol)
   Genes: sphm:G432_17560 or csf:CSUB8523_0044 or cyo:CD187_07950 or tkm:TK90_1507

7. R08781, EC 2.1.1.114, 2.1.1.64
   2-Polyprenyl-3-methyl-5-hydroxy-6-methoxy-1,4-benzoquinone + S-Adenosyl-L-methionine <=> S-Adenosyl-homocysteine + Q  (cytosol)
   Genes: sphm:G432_17560 or csf:CSUB8523_0044 or cyo:CD187_07950 or tkm:TK90_1507

8. R08773, EC 1.14.13.-
   O2 + 2-Polyprenyl-6-methoxyphenol <=> 2-Polyprenyl-6-methoxy-1,4-benzoquinone + H2O  (cytosol)
   Genes: cpot:FOB25_15715

9. Nadh:Menaquinone Oxidoreductase, EC 1.6.5.2
   NADH + H+ + mql7 <=> NAD + Menaquinol  (cytosol)
   Genes: rsp:RSP_3025 or dgi:Desgi_2643 or cpot:FOB25_08750 or dat:HRM2_16600 or mrm:A7982_12621 or ncn:BZZ01_16035 or cpot:FOB25_02780 or esj:SJ05684_b55300

10. R08775, EC 1.14.13.-
   NADPH + O2 + 2-Polyprenyl-3-methyl-6-methoxy-1,4-benzoquinone <=> 2-Polyprenyl-3-methyl-5-hydroxy-6-methoxy-1,4-benzoquinone + H2O + NADP  (cytosol)
   Genes: haxi:HAALTHF_26530n or cpot:FOB25_04425

11. rxn03397_c, EC 2.1.1.201
   2-Octaprenyl-6-methoxy-1,4-benzoquinone + S-Adenosyl-L-methionine => 2-Octaprenyl-3-methyl-6-methoxy-1,4-benzoquinone + S-Adenosyl-homocysteine + H+  (cytosol)
   Genes: cazo:G3A45_05000 or cfd:CFNIH1_03700 or hwc:Hqrw_1206

12. 2-Octaprenyl-3-Methyl-6-Methoxy-1,4-Benzoquinone ,Nadph2:Oxygen Oxidoreductase, EC 1.14.13.-
   NADPH + O2 + 3 H+ + 2-Octaprenyl-3-methyl-6-methoxy-1,4-benzoquinone => 2-Octaprenyl-3-methyl-5-hydroxy-6-methoxy-1,4-benzoquinone + H2O + NADP  (cytosol)
   Genes: cpot:FOB25_04425

13. 4-Hydroxybenzoyl-CoA hydrolase, EC 3.1.2.23
   4-Hydroxybenzoyl-CoA + H2O => 4-Hydroxybenzoate + CoA + H+  (cytosol)
   Genes: pfl:PFL_4762 or maq:Maqu_1703

14. All-Trans-Octaprenyl-Diphosphate:4-Hydroxybenzoate 3-Octaprenyltransferase, EC 2.5.1.-, 2.5.1.39
   4-Hydroxybenzoate + Farnesylfarnesylgeraniol => 3-Octaprenyl-4-hydroxybenzoate + PPi + H+  (cytosol)
   Genes: cfd:CFNIH1_07870

15. Polyisopentenylpyrolinate:4-hydroxybenzoate nonaprenyltransferase, EC 2.5.1.-, 2.5.1.39
   Polyprenyl diphosphate + 4-Hydroxybenzoate <=> PPi + H+ + 4-Hydroxy-3-polyprenylbenzoate  (cytosol)
   Genes: cfd:CFNIH1_07870

16. 4-hydroxy-3-polyprenylbenzoate carboxy-lyase, EC 4.1.1.-
   2-Polyprenylphenol + CO2 <=> 4-Hydroxy-3-polyprenylbenzoate + H+  (cytosol)
   Genes: cpot:FOB25_18735 or cpot:FOB25_10805 or cpot:FOB25_16415

17. RXN-2562, EC 2.1.1.95
   delta-Tocopherol + S-Adenosyl-L-methionine => beta-Tocopherol + S-Adenosyl-homocysteine + H+  (cytosol)
   Genes: moc:BB934_00915 or sphb:EP837_02656 or rev:HUE57_04210 or glj:GKIL_0804

18. S-adenosyl-L-methionine:gamma-tocopherol 5-O-methyltransferase, EC 2.1.1.95
   gamma-Tocopherol + S-Adenosyl-L-methionine => Vitamin E + S-Adenosyl-homocysteine + H+  (cytosol)
   Genes: moc:BB934_00915 or sphb:EP837_02656 or rev:HUE57_04210 or glj:GKIL_0804

19. Menf, EC 5.4.4.2, 5.4.99.6
   Chorismate <=> Isochorismate  (cytosol)
   Genes: cpot:FOB25_18935 or obt:OPIT5_19020 or cpot:FOB25_04760

20. Sephchc Synthase, EC 2.2.1.9
   2-Oxoglutarate + H+ + Isochorismate => CO2 + 2-Succinyl-5-enolpyruvyl-6-hydroxy-3-cyclohexene-1-carboxylate  (cytosol)
   Genes: cpot:FOB25_18940

21. 5-Enolpyruvoyl-6-Hydroxy-2-Succinylcyclohex-3-Ene-1-Carboxylate Pyruvate-Lyase [(1R,6R)-6-Hydroxy-2-Succinylcyclohexa-2,4-Diene-1-Carboxylate-Forming], EC 4.2.99.20
   2-Succinyl-5-enolpyruvyl-6-hydroxy-3-cyclohexene-1-carboxylate => Pyruvate + SHCHC  (cytosol)
   Genes: cpot:FOB25_18945

22. (1R,6R)-6-hydroxy-2-succinylcyclohexa-2,4-diene-1-carboxylate hydrolyase (2-succinylbenzoate-forming), EC 4.2.1.113
   SHCHC => Succinylbenzoate + H2O  (cytosol)
   Genes: cpot:FOB25_18955 or anm:GFC28_1509

23. O-Succinylbenzoate:CoA ligase (AMP-forming), EC 6.2.1.26
   Succinylbenzoate + ATP + CoA => Succinylbenzoyl-CoA + PPi + AMP + H+  (cytosol)
   Genes: cyo:CD187_07835

24. Naphthoate Synthase, EC 4.1.3.36
   Succinylbenzoyl-CoA + H+ <=> H2O + 1,4-Dihydroxy-2-naphthoyl-CoA  (cytosol)
   Genes: cbra:A6J81_24885

25. 1,4-dihydroxy-2-naphthoyl-CoA hydrolase, EC 3.1.2.28
   1,4-Dihydroxy-2-naphthoyl-CoA + H2O => 1-4-Dihydroxy-2-naphthoate + CoA + H+  (cytosol)
   Genes: lbq:CKQ53_17125 or amq:AMETH_6201 or cyo:CD187_13300 or tvi:Thivi_1876

26. rxn04673, EC 2.5.1.-
   1-4-Dihydroxy-2-naphthoate + Phytyl diphosphate => Demethylphylloquinone + CO2 + PPi + 2 H+  (cytosol)
   Genes: cbra:A6J81_16070

27. rxn04674, EC 2.1.1.163
   Demethylphylloquinone + S-Adenosyl-L-methionine => Vitamin K1 + S-Adenosyl-homocysteine + H+  (cytosol)
   Genes: cazo:G3A45_05000 or cfd:CFNIH1_03700 or hwc:Hqrw_1206

28. Tyrosine Transaminase, EC 2.6.1.1, 2.6.1.5, 2.6.1.57
   L-Tyrosine + 2-Oxoglutarate <=> L-Glutamate + p-hydroxyphenylpyruvate  (cytosol)
   Genes: cpot:FOB25_03105 or cpot:FOB25_09585 or cpot:FOB25_20355

29. rxn03394, EC 1.14.13.-
   2-Octaprenylphenol + NADPH + O2 + H+ => 2-Octaprenyl-6-hydroxyphenol + H2O + NADP  (cytosol)
   Genes: cyo:CD187_04265

30. 2-polyprenylphenol,NADPH:oxygen oxidoreductase (6-hydroxylating)
   NADPH + O2 + H+ + 2-Polyprenylphenol <=> H2O + NADP + 3-Polyprenylcatechol  (cytosol)
   Genes: cyo:CD187_04265

31. R07501, EC 2.1.1.-, 2.1.1.295
   2-Methyl-6-phytylquinol + S-Adenosyl-L-methionine => 2,3-Dimethyl-5-phytylquinol + S-Adenosyl-homocysteine + H+  (cytosol)
   Genes: tar:TALC_00982

32. chorismate pyruvate-lyase (4-hydroxybenzoate-forming), EC 4.1.3.40
   Chorismate => Pyruvate + 4-Hydroxybenzoate  (cytosol)
   Genes: cpot:FOB25_09655